Fructose and mannose metabolism in Corynebacterium atypicum
Subsystem of KBase model GCF_000732945.1, a genome-scale metabolic model of Corynebacterium atypicum. It holds 3 reactions and 3 genes.
The model file names no subsystems; reactions are grouped by the subsystem or pathway that their identifiers have in BiGG, VMH, KEGG or MetaCyc, so a group may be only a fragment of its pathway.

- ATP + D-fructose-1-phosphate ⇌ ADP + H+ + D-fructose-1,6-bisphosphate in the cytosol. ATP:D-fructose-1-phosphate 6-phosphotransferase (EC 2.7.1.56), encoded by CATYP_RS04305. KEGG R02071.
- D-fructose-1-phosphate ⇌ Glycerone-phosphate + D-Glyceraldehyde in the cytosol. D-Fructose 1-phosphate D-glyceraldehyde-3-phosphate-lyase (EC 4.1.2.13), encoded by CATYP_RS09165. KEGG R02568.
- D-mannose-6-phosphate ⇌ D-Mannose1-phosphate in the cytosol. D-Mannose 6-phosphate 1,6-phosphomutase (EC 5.4.2.8), encoded by CATYP_RS02670. KEGG R01818.

Genes: CATYP_RS04305, CATYP_RS09165, CATYP_RS02670